One subsystem of AGORA 1.03 Gordonia terrae NBRC 100016, a genome-scale metabolic model of Gordonia terrae NBRC 100016: 150 reactions and 28 genes (part 1 of 2).

1. 14-methyl-hexa-decanoyl-ACP[acyl-carrier-protein] transferase
   14-methyl-hexa-decanoyl-ACP + CoA <-> acyl carrier protein + fa12coa,Anteiso-C17:0 CoA Anteisoheptadecanoyl-CoA  (cytosol)
   Genes: g.241256.CDS.2932 or g.241256.CDS.1783

2. 2-methylbutanoyl-CoA[acyl-carrier-protein] transferase
   2-methylbutanoyl-CoA(4-) + acyl carrier protein <-> 2-methylbutanoyl-ACP,2-methylbutyryl-ACP + CoA  (cytosol)
   Genes: g.241256.CDS.1783 or g.241256.CDS.2932

3. 12-methyl-tetra-decanoyl-ACP[acyl-carrier-protein] transferase
   12-methyl-tetra-decanoyl-ACP + CoA <-> acyl carrier protein + fa4coa,Anteiso-C15:0 CoA Anteisopentadecanoyl-CoA  (cytosol)
   Genes: g.241256.CDS.1783 or g.241256.CDS.2932

4. 2-methylpropionyl-CoA[acyl-carrier-protein] transferase
   acyl carrier protein + isobutyryl-CoA(4-) <-> 2-methylpropionyl-ACP,isobutyryl-ACP + CoA  (cytosol)
   Genes: g.241256.CDS.2932 or g.241256.CDS.1783

5. 14-methyl-pentadecanoyl-ACP[acyl-carrier-protein] transferase
   14-methyl-pentadecanoyl-ACP + CoA <-> acyl carrier protein + fa6coa,Iso-C16:0 CoA Isohexadecanoyl-CoA  (cytosol)
   Genes: g.241256.CDS.1783 or g.241256.CDS.2932

6. 15-methyl-hexa-decanoyl-ACP[acyl-carrier-protein] transferase
   15-methyl-hexa-decanoyl-ACP + CoA <-> acyl carrier protein + fa11coa, Iso-C17:0 CoA Isoheptadecanoyl-CoA  (cytosol)
   Genes: g.241256.CDS.1783 or g.241256.CDS.2932

7. 13-methyl-tetra-decanoyl-ACP[acyl-carrier-protein] transferase
   13-methyl-tetra-decanoyl-ACP + CoA <-> acyl carrier protein + fa3coa,Iso-C15:0 CoA Isopentadecanoyl-CoA  (cytosol)
   Genes: g.241256.CDS.1783 or g.241256.CDS.2932

8. 12-methyl-tridecanoyl-ACP[acyl-carrier-protein] transferase
   12-methyl-tridecanoyl-ACP + CoA <-> acyl carrier protein + fa1coa,Iso-C14:0 CoA Isotetradecanoyl-CoA  (cytosol)
   Genes: g.241256.CDS.1783 or g.241256.CDS.2932

9. 3-methylbutanoyl-CoA[acyl-carrier-protein] transferase
   acyl carrier protein + Isovaleryl-CoA <-> 3-methylbutanoyl-ACP,isovaleryl-ACP + CoA  (cytosol)
   Genes: g.241256.CDS.1783 or g.241256.CDS.2932

10. hexadecanoyl-ACP[acyl-carrier-protein] transferase
   CoA + Palmitoyl-ACP (n-C16:0ACP) <-> acyl carrier protein + Palmitoyl-CoA (n-C16:0CoA)  (cytosol)
   Genes: g.241256.CDS.1783 or g.241256.CDS.2932

11. stearyl-ACP[acyl-carrier-protein] transferase
   CoA + Octadecanoyl-ACP (n-C18:0ACP) <-> acyl carrier protein + Stearoyl-CoA (n-C18:0CoA)  (cytosol)
   Genes: g.241256.CDS.1783 or g.241256.CDS.2932

12. tetradecanoyl-ACP[acyl-carrier-protein] transferase
   CoA + Myristoyl-ACP (n-C14:0ACP) <-> acyl carrier protein + Tetradecanoyl-CoA (n-C14:0CoA)  (cytosol)
   Genes: g.241256.CDS.2932 or g.241256.CDS.1783

13. myristoyl-1-acylglycerol-3-phosphate O-acyltransferase
   1-tetradecanoyl-sn-glycerol 3-phosphate + Tetradecanoyl-CoA (n-C14:0CoA) -> CoA + 1,2-ditetradecanoyl-sn-glycerol 3-phosphate  (cytosol)
   Genes: g.241256.CDS.4024 or g.241256.CDS.2577 or g.241256.CDS.2941 or g.241256.CDS.1035 or g.241256.CDS.1750 or g.241256.CDS.2619 or g.241256.CDS.1929

14. CDP-diacylglycerol synthetase (n-C14:0), EC 2.7.7.41
   CTP + H+ + 1,2-ditetradecanoyl-sn-glycerol 3-phosphate -> CDP-1,2-ditetradecanoylglycerol + Diphosphate  (cytosol)
   Genes: g.241256.CDS.275

15. Phosphatidylglycerol synthase (n-C14:0)
   CDP-1,2-ditetradecanoylglycerol + Glycerol 3-phosphate -> CMP + H+ + Phosphatidylglycerophosphate (ditetradecanoyl, n-C14:0)  (cytosol)
   Genes: g.241256.CDS.1443 or g.241256.CDS.3765 or g.241256.CDS.705 or g.241256.CDS.372

16. Phosphatidylserine syntase (n-C14:0)
   CDP-1,2-ditetradecanoylglycerol + L-serine -> CMP + H+ + phosphatidylserine (ditetradecanoyl, n-C14:0)  (cytosol)
   Genes: g.241256.CDS.4367

17. Phosphatidylserine decarboxylase (n-C14:0)
   H+ + phosphatidylserine (ditetradecanoyl, n-C14:0) -> CO2 + phosphatidylethanolamine (ditetradecanoyl, n-C14:0)  (cytosol)
   Genes: g.241256.CDS.4253

18. stearoyl-1-acylglycerol-3-phosphate O-acyltransferase
   1-octadecanoyl-sn-glycerol 3-phosphate + Stearoyl-CoA (n-C18:0CoA) -> CoA + 1,2-dioctadecanoyl-sn-glycerol 3-phosphate  (cytosol)
   Genes: g.241256.CDS.1750 or g.241256.CDS.2619 or g.241256.CDS.1929 or g.241256.CDS.4024 or g.241256.CDS.2577 or g.241256.CDS.2941 or g.241256.CDS.1035

19. CDP-diacylglycerol synthetase (n-C18:0), EC 2.7.7.41
   CTP + H+ + 1,2-dioctadecanoyl-sn-glycerol 3-phosphate -> CDP-1,2-dioctadecanoylglycerol + Diphosphate  (cytosol)
   Genes: g.241256.CDS.275

20. Phosphatidylglycerol synthase (n-C18:0), EC 2.7.8.5
   CDP-1,2-dioctadecanoylglycerol + Glycerol 3-phosphate -> CMP + H+ + Phosphatidylglycerophosphate (dioctadecanoyl, n-C18:0)  (cytosol)
   Genes: g.241256.CDS.1443 or g.241256.CDS.3765 or g.241256.CDS.372 or g.241256.CDS.705

21. phosphatidylglycerol phosphate phosphatase (n-C18:0), EC 3.1.3.27
   H2O + Phosphatidylglycerophosphate (dioctadecanoyl, n-C18:0) -> Phosphatidylglycerol (dioctadecanoyl, n-C18:0) + phosphate  (cytosol)
   Genes: unknown gene

22. stearoyl-cardiolipin synthase
   2 Phosphatidylglycerol (dioctadecanoyl, n-C18:0) <-> cardiolipin (tetraoctadecanoyl, n-C18:0) + Glycerol  (cytosol)
   Genes: unknown gene

23. anteisoheptadecanoyl-cardiolipin synthase
   2 Phosphatidylglycerol (14-methyl-hexadecanoyl, anteiso-C17) <-> cardiolipin (14-methyl-hexadecanoyl, anteiso-C17) + Glycerol  (cytosol)
   Genes: unknown gene

24. isoheptadecanoyl-cardiolipin synthase
   2 Phosphatidylglycerol (15-methyl-hexadecanoyl, iso-C17) <-> cardiolipin (15-methyl-hexadecanoyl, iso-C17) + Glycerol  (cytosol)
   Genes: unknown gene

25. Glycerol dehydrogenase, EC 1.1.1.6
   Glycerol + NAD+ -> glycerone + H+ + NADH  (cytosol)
   Genes: g.241256.CDS.1132 or g.241256.CDS.1132

26. Glycerol Kinase, EC 2.7.1.30
   ATP + Glycerol -> ADP + Glycerol 3-phosphate + H+  (cytosol)
   Genes: g.241256.CDS.642

27. glycerol-3-phosphate acyltransferase (C12:0), EC 2.3.1.15
   Dodecanoyl-ACP (n-C12:0ACP) + Glycerol 3-phosphate -> 1-acyl-sn-glycerol 3-phosphate(2-) + acyl carrier protein  (cytosol)
   Genes: g.241256.CDS.1384

28. 1-tetradecanoyl-sn-glycerol 3-phosphate O-acyltransferase (n-C12:0), EC 2.3.1.51
   1-acyl-sn-glycerol 3-phosphate(2-) + Dodecanoyl-ACP (n-C12:0ACP) -> acyl carrier protein + 1,2-didodecanoyl-sn-glycerol 3-phosphate  (cytosol)
   Genes: g.241256.CDS.1750 or g.241256.CDS.2619 or g.241256.CDS.1929 or g.241256.CDS.2577 or g.241256.CDS.4024 or g.241256.CDS.2941 or g.241256.CDS.1035

29. CDP-diacylglycerol synthetase (n-C12:0), EC 2.7.7.41
   CTP + H+ + 1,2-didodecanoyl-sn-glycerol 3-phosphate -> CDP-1,2-didodecanoylglycerol + Diphosphate  (cytosol)
   Genes: g.241256.CDS.275

30. Phosphatidylglycerol synthase (n-C12:0), EC 2.7.8.5
   CDP-1,2-didodecanoylglycerol + Glycerol 3-phosphate -> CMP + H+ + Phosphatidylglycerophosphate (didodecanoyl, n-C12:0)  (cytosol)
   Genes: g.241256.CDS.705 or g.241256.CDS.372 or g.241256.CDS.3765 or g.241256.CDS.1443

31. Phosphatidylserine syntase (n-C12:0), EC 2.7.8.8
   CDP-1,2-didodecanoylglycerol + L-serine -> CMP + H+ + phosphatidylserine (didodecanoyl, n-C12:0)  (cytosol)
   Genes: g.241256.CDS.4367

32. Phosphatidylserine decarboxylase (n-C12:0), EC 4.1.1.65
   H+ + phosphatidylserine (didodecanoyl, n-C12:0) -> CO2 + phosphatidylethanolamine (didodecanoyl, n-C12:0)  (cytosol)
   Genes: g.241256.CDS.4253

33. Lysophospholipase L1 (2-acylglycerophosphotidate, n-C12:0)
   1-acyl-sn-glycerol 3-phosphate(2-) + H2O -> laurate + Glycerol 3-phosphate + H+  (cytosol)
   Genes: g.241256.CDS.87 or g.241256.CDS.3146 or g.241256.CDS.2744

34. glycerol-3-phosphate acyltransferase (C14:0), EC 2.3.1.15
   Glycerol 3-phosphate + Myristoyl-ACP (n-C14:0ACP) -> 1-tetradecanoyl-sn-glycerol 3-phosphate + acyl carrier protein  (cytosol)
   Genes: g.241256.CDS.1384

35. 1-tetradecanoyl-sn-glycerol 3-phosphate O-acyltransferase (n-C14:0), EC 2.3.1.51
   1-tetradecanoyl-sn-glycerol 3-phosphate + Myristoyl-ACP (n-C14:0ACP) -> acyl carrier protein + 1,2-ditetradecanoyl-sn-glycerol 3-phosphate  (cytosol)
   Genes: g.241256.CDS.1929 or g.241256.CDS.2619 or g.241256.CDS.1750 or g.241256.CDS.1035 or g.241256.CDS.2941 or g.241256.CDS.2577 or g.241256.CDS.4024

36. Lysophospholipase L1 (2-acylglycerophosphotidate, n-C14:0)
   1-tetradecanoyl-sn-glycerol 3-phosphate + H2O -> Glycerol 3-phosphate + H+ + tetradecanoate (n-C14:0)  (cytosol)
   Genes: g.241256.CDS.3146 or g.241256.CDS.2744 or g.241256.CDS.87

37. glycerol-3-phosphate acyltransferase (C14:1), EC 2.3.1.15
   Glycerol 3-phosphate + cis-tetradec-7-enoyl-[acyl-carrier protein] (n-C14:1) -> 1-tetradec-7-enoyl-sn-glycerol 3-phosphate + acyl carrier protein  (cytosol)
   Genes: g.241256.CDS.1384

38. 1-tetradec-7-enoyl-sn-glycerol 3-phosphate O-acyltransferase (n-C14:1), EC 2.3.1.51
   1-tetradec-7-enoyl-sn-glycerol 3-phosphate + cis-tetradec-7-enoyl-[acyl-carrier protein] (n-C14:1) -> acyl carrier protein + 1,2-ditetradec-7-enoyl-sn-glycerol 3-phosphate  (cytosol)
   Genes: g.241256.CDS.1929 or g.241256.CDS.2619 or g.241256.CDS.1750 or g.241256.CDS.1035 or g.241256.CDS.2941 or g.241256.CDS.4024 or g.241256.CDS.2577

39. CDP-diacylglycerol synthetase (n-C14:1), EC 2.7.7.41
   CTP + H+ + 1,2-ditetradec-7-enoyl-sn-glycerol 3-phosphate -> CDP-1,2-ditetradec-7-enoylglycerol + Diphosphate  (cytosol)
   Genes: g.241256.CDS.275

40. Phosphatidylglycerol synthase (n-C14:1)
   CDP-1,2-ditetradec-7-enoylglycerol + Glycerol 3-phosphate -> CMP + H+ + Phosphatidylglycerophosphate (ditetradec-7-enoyl, n-C14:1)  (cytosol)
   Genes: g.241256.CDS.705 or g.241256.CDS.372 or g.241256.CDS.1443 or g.241256.CDS.3765

41. Phosphatidylserine syntase (n-C14:1)
   CDP-1,2-ditetradec-7-enoylglycerol + L-serine -> CMP + H+ + phosphatidylserine (ditetradec-7-enoyl, n-C14:1)  (cytosol)
   Genes: g.241256.CDS.4367

42. Phosphatidylserine decarboxylase (n-C14:1)
   H+ + phosphatidylserine (ditetradec-7-enoyl, n-C14:1) -> CO2 + phosphatidylethanolamine (ditetradec-7-enoyl, n-C14:1)  (cytosol)
   Genes: g.241256.CDS.4253

43. Lysophospholipase L1 (2-acylglycerophosphotidate, n-C14:1)
   1-tetradec-7-enoyl-sn-glycerol 3-phosphate + H2O -> Glycerol 3-phosphate + H+ + tetradecenoate (n-C14:1)  (cytosol)
   Genes: g.241256.CDS.87 or g.241256.CDS.3146 or g.241256.CDS.2744

44. glycerol-3-phosphate acyltransferase (C16:0), EC 2.3.1.15
   Glycerol 3-phosphate + Palmitoyl-ACP (n-C16:0ACP) -> 1-hexadecanoyl-sn-glycerol 3-phosphate + acyl carrier protein  (cytosol)
   Genes: g.241256.CDS.1384

45. palmitoyl-1-acylglycerol-3-phosphate O-acyltransferase
   1-hexadecanoyl-sn-glycerol 3-phosphate + Palmitoyl-CoA (n-C16:0CoA) -> CoA + 1,2-dihexadecanoyl-sn-glycerol 3-phosphate  (cytosol)
   Genes: g.241256.CDS.1035 or g.241256.CDS.2577 or g.241256.CDS.4024 or g.241256.CDS.2941 or g.241256.CDS.2619 or g.241256.CDS.1929 or g.241256.CDS.1750

46. CDP-diacylglycerol synthetase (n-C16:0), EC 2.7.7.41
   CTP + H+ + 1,2-dihexadecanoyl-sn-glycerol 3-phosphate -> CDP-1,2-dihexadecanoylglycerol + Diphosphate  (cytosol)
   Genes: g.241256.CDS.275

47. Phosphatidylglycerol synthase (n-C16:0), EC 2.7.8.5
   CDP-1,2-dihexadecanoylglycerol + Glycerol 3-phosphate -> CMP + H+ + Phosphatidylglycerophosphate (dihexadecanoyl, n-C16:0)  (cytosol)
   Genes: g.241256.CDS.372 or g.241256.CDS.705 or g.241256.CDS.1443 or g.241256.CDS.3765

48. Phosphatidylserine syntase (n-C16:0), EC 2.7.8.8
   CDP-1,2-dihexadecanoylglycerol + L-serine -> CMP + H+ + phosphatidylserine (dihexadecanoyl, n-C16:0)  (cytosol)
   Genes: g.241256.CDS.4367

49. Phosphatidylserine decarboxylase (n-C16:0), EC 4.1.1.65
   H+ + phosphatidylserine (dihexadecanoyl, n-C16:0) -> CO2 + phosphatidylethanolamine (dihexadecanoyl, n-C16:0)  (cytosol)
   Genes: g.241256.CDS.4253

50. 1-hexadecanoyl-sn-glycerol 3-phosphate O-acyltransferase (n-C16:0), EC 2.3.1.51
   1-hexadecanoyl-sn-glycerol 3-phosphate + Palmitoyl-ACP (n-C16:0ACP) -> acyl carrier protein + 1,2-dihexadecanoyl-sn-glycerol 3-phosphate  (cytosol)
   Genes: g.241256.CDS.2941 or g.241256.CDS.2577 or g.241256.CDS.4024 or g.241256.CDS.1035 or g.241256.CDS.1750 or g.241256.CDS.1929 or g.241256.CDS.2619

51. Lysophospholipase L1 (2-acylglycerophosphotidate, n-C16:0)
   1-hexadecanoyl-sn-glycerol 3-phosphate + H2O -> Glycerol 3-phosphate + H+ + Hexadecanoate (n-C16:0)  (cytosol)
   Genes: g.241256.CDS.2744 or g.241256.CDS.3146 or g.241256.CDS.87

52. glycerol-3-phosphate acyltransferase (C16:1), EC 2.3.1.15
   Glycerol 3-phosphate + cis-hexadec-9-enoyl-[acyl-carrier protein] (n-C16:1) -> 1-hexadec-9-enoyl-sn-glycerol 3-phosphate + acyl carrier protein  (cytosol)
   Genes: g.241256.CDS.1384

53. 1-hexadec-7-enoyl-sn-glycerol 3-phosphate O-acyltransferase (n-C16:1), EC 2.3.1.51
   1-hexadec-9-enoyl-sn-glycerol 3-phosphate + cis-hexadec-9-enoyl-[acyl-carrier protein] (n-C16:1) -> acyl carrier protein + 1,2-dihexadec-9-enoyl-sn-glycerol 3-phosphate  (cytosol)
   Genes: g.241256.CDS.4024 or g.241256.CDS.2577 or g.241256.CDS.2941 or g.241256.CDS.1035 or g.241256.CDS.1750 or g.241256.CDS.2619 or g.241256.CDS.1929

54. CDP-diacylglycerol synthetase (n-C16:1), EC 2.7.7.41
   CTP + H+ + 1,2-dihexadec-9-enoyl-sn-glycerol 3-phosphate -> CDP-1,2-dihexadec-9-enoylglycerol + Diphosphate  (cytosol)
   Genes: g.241256.CDS.275

55. Phosphatidylglycerol synthase (n-C16:1), EC 2.7.8.5
   CDP-1,2-dihexadec-9-enoylglycerol + Glycerol 3-phosphate -> CMP + H+ + Phosphatidylglycerophosphate (dihexadec-9-enoyl, n-C16:1)  (cytosol)
   Genes: g.241256.CDS.705 or g.241256.CDS.372 or g.241256.CDS.3765 or g.241256.CDS.1443

56. Phosphatidylserine syntase (n-C16:1), EC 2.7.8.8
   CDP-1,2-dihexadec-9-enoylglycerol + L-serine -> CMP + H+ + phosphatidylserine (dihexadec-9-enoyl, n-C16:1)  (cytosol)
   Genes: g.241256.CDS.4367

57. Phosphatidylserine decarboxylase (n-C16:1), EC 4.1.1.65
   H+ + phosphatidylserine (dihexadec-9-enoyl, n-C16:1) -> CO2 + phosphatidylethanolamine (dihexadec-9enoyl, n-C16:1)  (cytosol)
   Genes: g.241256.CDS.4253

58. Lysophospholipase L1 (2-acylglycerophosphotidate, n-C16:1)
   1-hexadec-9-enoyl-sn-glycerol 3-phosphate + H2O -> Glycerol 3-phosphate + H+ + Hexadecenoate (n-C16:1)  (cytosol)
   Genes: g.241256.CDS.87 or g.241256.CDS.2744 or g.241256.CDS.3146

59. glycerol-3-phosphate acyltransferase (C18:0), EC 2.3.1.15
   Glycerol 3-phosphate + Octadecanoyl-ACP (n-C18:0ACP) -> 1-octadecanoyl-sn-glycerol 3-phosphate + acyl carrier protein  (cytosol)
   Genes: g.241256.CDS.1384

60. 1-octadecanoyl-sn-glycerol 3-phosphate O-acyltransferase (n-C18:0), EC 2.3.1.51
   1-octadecanoyl-sn-glycerol 3-phosphate + Octadecanoyl-ACP (n-C18:0ACP) -> acyl carrier protein + 1,2-dioctadecanoyl-sn-glycerol 3-phosphate  (cytosol)
   Genes: g.241256.CDS.1750 or g.241256.CDS.2619 or g.241256.CDS.1929 or g.241256.CDS.4024 or g.241256.CDS.2577 or g.241256.CDS.2941 or g.241256.CDS.1035

61. Lysophospholipase L1 (2-acylglycerophosphotidate, n-C18:0)
   1-octadecanoyl-sn-glycerol 3-phosphate + H2O -> Glycerol 3-phosphate + H+ + octadecanoate (n-C18:0)  (cytosol)
   Genes: g.241256.CDS.2744 or g.241256.CDS.3146 or g.241256.CDS.87

62. glycerol-3-phosphate acyltransferase (C18:1), EC 2.3.1.15
   Glycerol 3-phosphate + cis-octadec-11-enoyl-[acyl-carrier protein] (n-C18:1) -> 1-octadec-11-enoyl-sn-glycerol 3-phosphate + acyl carrier protein  (cytosol)
   Genes: g.241256.CDS.1384

63. 1-octadec-7-enoyl-sn-glycerol 3-phosphate O-acyltransferase (n-C18:1), EC 2.3.1.51
   1-octadec-11-enoyl-sn-glycerol 3-phosphate + cis-octadec-11-enoyl-[acyl-carrier protein] (n-C18:1) -> acyl carrier protein + 1,2-dioctadec-11-enoyl-sn-glycerol 3-phosphate  (cytosol)
   Genes: g.241256.CDS.1929 or g.241256.CDS.2619 or g.241256.CDS.1750 or g.241256.CDS.1035 or g.241256.CDS.2941 or g.241256.CDS.2577 or g.241256.CDS.4024

64. CDP-diacylglycerol synthetase (n-C18:1), EC 2.7.7.41
   CTP + H+ + 1,2-dioctadec-11-enoyl-sn-glycerol 3-phosphate -> CDP-1,2-dioctadec-11-enoylglycerol + Diphosphate  (cytosol)
   Genes: g.241256.CDS.275

65. Phosphatidylglycerol synthase (n-C18:1), EC 2.7.8.5
   CDP-1,2-dioctadec-11-enoylglycerol + Glycerol 3-phosphate -> CMP + H+ + Phosphatidylglycerophosphate (dioctadec-11-enoyl, n-C18:1)  (cytosol)
   Genes: g.241256.CDS.705 or g.241256.CDS.372 or g.241256.CDS.1443 or g.241256.CDS.3765

66. Phosphatidylserine syntase (n-C18:1), EC 2.7.8.8
   CDP-1,2-dioctadec-11-enoylglycerol + L-serine -> CMP + H+ + phosphatidylserine (dioctadec-11-enoyl, n-C18:1)  (cytosol)
   Genes: g.241256.CDS.4367

67. Phosphatidylserine decarboxylase (n-C18:1), EC 4.1.1.65
   H+ + phosphatidylserine (dioctadec-11-enoyl, n-C18:1) -> CO2 + phosphatidylethanolamine (dioctadec-11-enoyl, n-C18:1)  (cytosol)
   Genes: g.241256.CDS.4253

68. Lysophospholipase L1 (2-acylglycerophosphotidate, n-C18:1)
   1-octadec-11-enoyl-sn-glycerol 3-phosphate + H2O -> Glycerol 3-phosphate + H+ + octadecenoate (n-C18:1)  (cytosol)
   Genes: g.241256.CDS.87 or g.241256.CDS.3146 or g.241256.CDS.2744

69. anteisopentadecanoyl-glycerol-3-phosphate O-acyltransferase
   fa4coa,Anteiso-C15:0 CoA Anteisopentadecanoyl-CoA + Glycerol 3-phosphate + H+ -> 1-anteisopentadecanoyl-sn-glycerol 3-phosphate (12-methyl-tetradecanoyl, anteiso-C15) + CoA  (cytosol)
   Genes: g.241256.CDS.1384

70. anteisopentadecanoyl-1-acylglycerol-3-phosphate O-acyltransferase
   1-anteisopentadecanoyl-sn-glycerol 3-phosphate (12-methyl-tetradecanoyl, anteiso-C15) + fa4coa,Anteiso-C15:0 CoA Anteisopentadecanoyl-CoA -> CoA + H+ + 1,2-dianteisopentadecanoyl-sn-glycerol 3-phosphate (12-methyl-tetradecanoyl, anteiso-C15)  (cytosol)
   Genes: g.241256.CDS.4024 or g.241256.CDS.2577 or g.241256.CDS.2941 or g.241256.CDS.1035 or g.241256.CDS.1750 or g.241256.CDS.2619 or g.241256.CDS.1929

71. anteisopentadecanoyl-phosphatidate cytidylyltransferase
   CTP + H+ + 1,2-dianteisopentadecanoyl-sn-glycerol 3-phosphate (12-methyl-tetradecanoyl, anteiso-C15) -> CDP-1,2-dianteisopentadecanoylglycerol (12-methyl-tetradecanoyl, anteiso-C15) + Diphosphate  (cytosol)
   Genes: g.241256.CDS.275

72. anteisopentadecanoyl-CDPdiacylglycerolsn-glycerol-3-phosphate 3-phosphatidyltransferase
   CDP-1,2-dianteisopentadecanoylglycerol (12-methyl-tetradecanoyl, anteiso-C15) + Glycerol 3-phosphate -> CMP + H+ + Phosphatidylglycerophosphate (12-methyl-tetradecanoyl, anteiso-C15)  (cytosol)
   Genes: g.241256.CDS.1443 or g.241256.CDS.3765 or g.241256.CDS.372 or g.241256.CDS.705

73. anteisopentadecanoyl-CDPdiacylglycerol-serine O-phosphatidyltransferase
   CDP-1,2-dianteisopentadecanoylglycerol (12-methyl-tetradecanoyl, anteiso-C15) + L-serine -> CMP + H+ + Phosphatidylserine (12-methyl-tetradecanoyl, anteiso-C15)  (cytosol)
   Genes: g.241256.CDS.4367

74. anteisopentadecanoyl-phosphatidylserine decarboxylase
   H+ + Phosphatidylserine (12-methyl-tetradecanoyl, anteiso-C15) -> CO2 + Phosphatidylethanolamine (12-methyl-tetradecanoyl, anteiso-C15)  (cytosol)
   Genes: g.241256.CDS.4253

75. anteisoheptadecanoyl-glycerol-3-phosphate O-acyltransferase
   fa12coa,Anteiso-C17:0 CoA Anteisoheptadecanoyl-CoA + Glycerol 3-phosphate -> 1-anteisoheptadecanoyl-sn-glycerol 3-phosphate (14-methyl-hexadecanoyl, anteiso-C17) + CoA  (cytosol)
   Genes: g.241256.CDS.1384

76. anteisoheptadecanoyl-1-acylglycerol-3-phosphate O-acyltransferase
   1-anteisoheptadecanoyl-sn-glycerol 3-phosphate (14-methyl-hexadecanoyl, anteiso-C17) + fa12coa,Anteiso-C17:0 CoA Anteisoheptadecanoyl-CoA -> CoA + 1,2-dianteisoheptadecanoyl-sn-glycerol 3-phosphate (14-methyl-hexadecanoyl, anteiso-C17)  (cytosol)
   Genes: g.241256.CDS.2941 or g.241256.CDS.2577 or g.241256.CDS.4024 or g.241256.CDS.1035 or g.241256.CDS.1750 or g.241256.CDS.1929 or g.241256.CDS.2619

77. anteisoheptadecanoyl-phosphatidate cytidylyltransferase
   CTP + H+ + 1,2-dianteisoheptadecanoyl-sn-glycerol 3-phosphate (14-methyl-hexadecanoyl, anteiso-C17) -> CDP-1,2-dianteisoheptadecanoylglycerol (14-methyl-hexadecanoyl, anteiso-C17) + Diphosphate  (cytosol)
   Genes: g.241256.CDS.275

Subsystem: Glycerophospholipid metabolism